AGORA2 Escherichia coli P0305260 3: Transport, periplasmatic (part 5 of 5)
Organism: Escherichia coli P0305260 3
1144 reactions.

927. SKF 104557 Carbamyl Glucuronide diffusion extracellular to periplasm
   SKF 104557 Carbamyl Glucuronide [extracellular space] <-> SKF 104557 Carbamyl Glucuronide [periplasm]

928. Glucuronate transport in via proton symport SKF 104557 Carbamyl Glucuronide, periplasmatic
   H+ [periplasm] + SKF 104557 Carbamyl Glucuronide [periplasm] -> H+ [cytosol] + SKF 104557 Carbamyl Glucuronide [cytosol]

929. beta-glucuronidase reaction product export SKF 104557  (N-Despropyl Ropinirole), periplasmatic
   SKF 104557 (N-Despropyl Ropinirole) [cytosol] -> SKF 104557 (N-Despropyl Ropinirole) [periplasm]

930. SKF 104557  (N-Despropyl Ropinirole) diffusion extracellular to periplasm
   SKF 104557 (N-Despropyl Ropinirole) [extracellular space] <-> SKF 104557 (N-Despropyl Ropinirole) [periplasm]

931. SKF 96990 Glucuronide diffusion extracellular to periplasm
   SKF 96990 Glucuronide [extracellular space] <-> SKF 96990 Glucuronide [periplasm]

932. Glucuronate transport in via proton symport SKF 96990 Glucuronide, periplasmatic
   H+ [periplasm] + SKF 96990 Glucuronide [periplasm] -> H+ [cytosol] + SKF 96990 Glucuronide [cytosol]

933. beta-glucuronidase reaction product export SKF 96990, periplasmatic
   SKF 96990 [cytosol] -> SKF 96990 [periplasm]

934. SKF 96990 diffusion extracellular to periplasm
   SKF 96990 [extracellular space] <-> SKF 96990 [periplasm]

935. SKF 89124 Glucuronide diffusion extracellular to periplasm
   SKF 89124 Glucuronide [extracellular space] <-> SKF 89124 Glucuronide [periplasm]

936. Glucuronate transport in via proton symport SKF 89124 Glucuronide, periplasmatic
   H+ [periplasm] + SKF 89124 Glucuronide [periplasm] -> H+ [cytosol] + SKF 89124 Glucuronide [cytosol]

937. beta-glucuronidase reaction product export Hydroxy Ropinirole, periplasmatic
   Hydroxy Ropinirole [cytosol] -> Hydroxy Ropinirole [periplasm]

938. Hydroxy Ropinirole diffusion extracellular to periplasm
   Hydroxy Ropinirole [extracellular space] <-> Hydroxy Ropinirole [periplasm]

939. rosuvastatin-glucuronide diffusion extracellular to periplasm
   rosuvastatin-glucuronide [extracellular space] <-> rosuvastatin-glucuronide [periplasm]

940. Glucuronate transport in via proton symport rosuvastatin-glucuronide, periplasmatic
   H+ [periplasm] + rosuvastatin-glucuronide [periplasm] -> H+ [cytosol] + rosuvastatin-glucuronide [cytosol]

941. beta-glucuronidase reaction product export rosuvastatin, periplasmatic
   rosuvastatin [cytosol] -> rosuvastatin [periplasm]

942. rosuvastatin diffusion extracellular to periplasm
   rosuvastatin [extracellular space] <-> rosuvastatin [periplasm]

943. R-6-Hydroxywarfarin Glucuronate diffusion extracellular to periplasm
   R-6-Hydroxywarfarin Glucuronate [extracellular space] <-> R-6-Hydroxywarfarin Glucuronate [periplasm]

944. Glucuronate transport in via proton symport R-6-Hydroxywarfarin Glucuronate, periplasmatic
   R-6-Hydroxywarfarin Glucuronate [periplasm] + H+ [periplasm] -> R-6-Hydroxywarfarin Glucuronate [cytosol] + H+ [cytosol]

945. beta-glucuronidase reaction product export R-6-Hydroxywarfarin, periplasmatic
   R-6-Hydroxywarfarin [cytosol] -> R-6-Hydroxywarfarin [periplasm]

946. R-6-Hydroxywarfarin diffusion extracellular to periplasm
   R-6-Hydroxywarfarin [extracellular space] <-> R-6-Hydroxywarfarin [periplasm]

947. R-7-Hydroxy Warfarin Glucuronate diffusion extracellular to periplasm
   R-7-Hydroxy Warfarin Glucuronate [extracellular space] <-> R-7-Hydroxy Warfarin Glucuronate [periplasm]

948. Glucuronate transport in via proton symport R-7-Hydroxy Warfarin Glucuronate, periplasmatic
   R-7-Hydroxy Warfarin Glucuronate [periplasm] + H+ [periplasm] -> R-7-Hydroxy Warfarin Glucuronate [cytosol] + H+ [cytosol]

949. beta-glucuronidase reaction product export R-7-Hydroxywarfarin, periplasmatic
   R-7-Hydroxywarfarin [cytosol] -> R-7-Hydroxywarfarin [periplasm]

950. R-7-Hydroxywarfarin diffusion extracellular to periplasm
   R-7-Hydroxywarfarin [extracellular space] <-> R-7-Hydroxywarfarin [periplasm]

951. R-8-Hydroxywarfarin Glucuronate diffusion extracellular to periplasm
   R-8-Hydroxywarfarin Glucuronate [extracellular space] <-> R-8-Hydroxywarfarin Glucuronate [periplasm]

952. Glucuronate transport in via proton symport R-8-Hydroxywarfarin Glucuronate, periplasmatic
   R-8-Hydroxywarfarin Glucuronate [periplasm] + H+ [periplasm] -> R-8-Hydroxywarfarin Glucuronate [cytosol] + H+ [cytosol]

953. beta-glucuronidase reaction product export R-8-Hydroxywarfarin, periplasmatic
   R-8-Hydroxywarfarin [cytosol] -> R-8-Hydroxywarfarin [periplasm]

954. R-8-Hydroxywarfarin diffusion extracellular to periplasm
   R-8-Hydroxywarfarin [extracellular space] <-> R-8-Hydroxywarfarin [periplasm]

955. Salicin diffusion extracellular to periplasm
   Salicin [extracellular space] <-> Salicin [periplasm]

956. salicin transport via PEP:Pyr PTS, periplasmatic
   Phosphoenolpyruvate [cytosol] + Salicin [periplasm] -> Pyruvate [cytosol] + Salicin 6-phosphate [cytosol]

957. D-glucitol diffusion extracellular to periplasm
   D-glucitol [extracellular space] <-> D-glucitol [periplasm]

958. D sorbitol transport via PEPPyr PTS, periplasmatic
   Phosphoenolpyruvate [cytosol] + D-glucitol [periplasm] -> Pyruvate [cytosol] + D-Sorbitol 6-phosphate [cytosol]

959. beta-glucuronidase reaction product export Sb-611855 (Intermediate Of M3), periplasmatic
   Sb-611855 (Intermediate Of M3) [cytosol] -> Sb-611855 (Intermediate Of M3) [periplasm]

960. Sb-611855 (Intermediate Of M3) diffusion extracellular to periplasm
   Sb-611855 (Intermediate Of M3) [extracellular space] <-> Sb-611855 (Intermediate Of M3) [periplasm]

961. beta-glucuronidase reaction product export Sb_Y (Intermediate Of M4), periplasmatic
   Sb_Y (Intermediate Of M4) [cytosol] -> Sb_Y (Intermediate Of M4) [periplasm]

962. Sb_Y (Intermediate Of M4) diffusion extracellular to periplasm
   Sb_Y (Intermediate Of M4) [extracellular space] <-> Sb_Y (Intermediate Of M4) [periplasm]

963. SCH 488128 diffusion extracellular to periplasm
   SCH 488128 [extracellular space] <-> SCH 488128 [periplasm]

964. Glucuronate transport in via proton symport SCH 488128, periplasmatic
   H+ [periplasm] + SCH 488128 [periplasm] -> H+ [cytosol] + SCH 488128 [cytosol]

965. SCH 57871 Glucuronide diffusion extracellular to periplasm
   SCH 57871 Glucuronide [extracellular space] <-> SCH 57871 Glucuronide [periplasm]

966. Glucuronate transport in via proton symport SCH 57871 Glucuronide, periplasmatic
   H+ [periplasm] + SCH 57871 Glucuronide [periplasm] -> H+ [cytosol] + SCH 57871 Glucuronide [cytosol]

967. beta-glucuronidase reaction product export SCH 57871, periplasmatic
   SCH 57871 [cytosol] -> SCH 57871 [periplasm]

968. SCH 57871 diffusion extracellular to periplasm
   SCH 57871 [extracellular space] <-> SCH 57871 [periplasm]

969. selenite diffusion extracellular to periplasm
   selenite [extracellular space] <-> selenite [periplasm]

970. selenate diffusion extracellular to periplasm
   selenate [extracellular space] <-> selenate [periplasm]

971. D-serine diffusion extracellular to periplasm
   D-serine [extracellular space] <-> D-serine [periplasm]

972. d_Serine transport via proton symport, periplasmatic
   H+ [periplasm] + D-serine [periplasm] <-> H+ [cytosol] + D-serine [cytosol]

973. L-serine diffusion extracellular to periplasm
   L-serine [extracellular space] <-> L-serine [periplasm]

974. Major Facilitator (Mfs) Tcdb:2.A.18.8.1, periplasmatic
   H+ [periplasm] + L-serine [periplasm] -> H+ [cytosol] + L-serine [cytosol]

975. Major Facilitator (Mfs) Tcdb:2.A.1.44.1, periplasmatic
   L-serine [periplasm] <-> L-serine [cytosol]

976. Nw 1689 Acyl Glucuronide diffusion extracellular to periplasm
   Nw 1689 Acyl Glucuronide [extracellular space] <-> Nw 1689 Acyl Glucuronide [periplasm]

977. Glucuronate transport in via proton symport Nw 1689 Acyl Glucuronide, periplasmatic
   H+ [periplasm] + Nw 1689 Acyl Glucuronide [periplasm] -> H+ [cytosol] + Nw 1689 Acyl Glucuronide [cytosol]

978. beta-glucuronidase reaction product export Nw 1689 (N-Dealkylated Safinamide), periplasmatic
   Nw 1689 (N-Dealkylated Safinamide) [cytosol] -> Nw 1689 (N-Dealkylated Safinamide) [periplasm]

979. Nw 1689 (N-Dealkylated Safinamide) diffusion extracellular to periplasm
   Nw 1689 (N-Dealkylated Safinamide) [extracellular space] <-> Nw 1689 (N-Dealkylated Safinamide) [periplasm]

980. Sulfathiazole Glucuronide diffusion extracellular to periplasm
   Sulfathiazole Glucuronide [extracellular space] <-> Sulfathiazole Glucuronide [periplasm]

981. Glucuronate transport in via proton symport Sulfathiazole Glucuronide, periplasmatic
   H+ [periplasm] + Sulfathiazole Glucuronide [periplasm] -> H+ [cytosol] + Sulfathiazole Glucuronide [cytosol]

982. beta-glucuronidase reaction product export Sulfathiazole, periplasmatic
   Sulfathiazole [cytosol] -> Sulfathiazole [periplasm]

983. Sulfathiazole diffusion extracellular to periplasm
   Sulfathiazole [extracellular space] <-> Sulfathiazole [periplasm]

984. Siroheme diffusion extracellular to periplasm
   Siroheme [extracellular space] <-> Siroheme [periplasm]

985. Siroheme transport via ABC system, periplasmatic
   ATP [cytosol] + H2O [cytosol] + Siroheme [periplasm] -> ADP [cytosol] + H+ [cytosol] + phosphate [cytosol] + Siroheme [cytosol]

986. simvastatin-acyl-glucuronide diffusion extracellular to periplasm
   simvastatin-acyl-glucuronide [extracellular space] <-> simvastatin-acyl-glucuronide [periplasm]

987. Glucuronate transport in via proton symport simvastatin-acyl-glucuronide, periplasmatic
   H+ [periplasm] + simvastatin-acyl-glucuronide [periplasm] -> H+ [cytosol] + simvastatin-acyl-glucuronide [cytosol]

988. 2-Sulfamoylacetylphenol Glucuronide diffusion extracellular to periplasm
   2-Sulfamoylacetylphenol Glucuronide [extracellular space] <-> 2-Sulfamoylacetylphenol Glucuronide [periplasm]

989. Glucuronate transport in via proton symport 2-Sulfamoylacetylphenol Glucuronide, periplasmatic
   H+ [periplasm] + 2-Sulfamoylacetylphenol Glucuronide [periplasm] -> H+ [cytosol] + 2-Sulfamoylacetylphenol Glucuronide [cytosol]

990. beta-glucuronidase reaction product export 2-Sulfamoylacetylphenol, periplasmatic
   2-Sulfamoylacetylphenol [cytosol] -> 2-Sulfamoylacetylphenol [periplasm]

991. 2-Sulfamoylacetylphenol diffusion extracellular to periplasm
   2-Sulfamoylacetylphenol [extracellular space] <-> 2-Sulfamoylacetylphenol [periplasm]

992. beta-glucuronidase reaction product export simvastatin dihydroxy acid form, periplasmatic
   simvastatin dihydroxy acid form [cytosol] -> simvastatin dihydroxy acid form [periplasm]

993. simvastatin dihydroxy acid form diffusion extracellular to periplasm
   simvastatin dihydroxy acid form [extracellular space] <-> simvastatin dihydroxy acid form [periplasm]

994. SN38 glucuronide diffusion extracellular to periplasm
   SN38 glucuronide [extracellular space] <-> SN38 glucuronide [periplasm]

995. Glucuronate transport in via proton symport SN38 glucuronide, periplasmatic
   H+ [periplasm] + SN38 glucuronide [periplasm] -> H+ [cytosol] + SN38 glucuronide [cytosol]

996. beta-glucuronidase reaction product export SN-38 (active metabolite of irinotecan), periplasmatic
   SN-38 [cytosol] -> SN-38 [periplasm]

997. SN-38 diffusion extracellular to periplasm
   SN-38 [extracellular space] <-> SN-38 [periplasm]

998. sulfate diffusion extracellular to periplasm
   sulfate [extracellular space] <-> sulfate [periplasm]

999. sulfate transport in via proton symport, periplasmatic
   H+ [periplasm] + sulfate [periplasm] <-> H+ [cytosol] + sulfate [cytosol]

1000. sulfate transport via ABC system, periplasmatic, EC 3.6.3.25
   ATP [cytosol] + H2O [cytosol] + sulfate [periplasm] -> ADP [cytosol] + H+ [cytosol] + phosphate [cytosol] + sulfate [cytosol]

1001. Spermidine diffusion extracellular to periplasm
   Spermidine [extracellular space] <-> Spermidine [periplasm]

1002. spermidine transport via ABC system, periplasmatic, EC 3.6.3.31
   ATP [cytosol] + H2O [cytosol] + Spermidine [periplasm] -> ADP [cytosol] + H+ [cytosol] + phosphate [cytosol] + Spermidine [cytosol]

1003. Sulfinpyrazone Glucuronide diffusion extracellular to periplasm
   Sulfinpyrazone Glucuronide [extracellular space] <-> Sulfinpyrazone Glucuronide [periplasm]

1004. Glucuronate transport in via proton symport Sulfinpyrazone Glucuronide, periplasmatic
   H+ [periplasm] + Sulfinpyrazone Glucuronide [periplasm] -> H+ [cytosol] + Sulfinpyrazone Glucuronide [cytosol]

1005. Sulfinpyrazone Sulfone Glucuronide diffusion extracellular to periplasm
   Sulfinpyrazone Sulfone Glucuronide [extracellular space] <-> Sulfinpyrazone Sulfone Glucuronide [periplasm]

1006. Glucuronate transport in via proton symport Sulfinpyrazone Sulfone Glucuronide, periplasmatic
   H+ [periplasm] + Sulfinpyrazone Sulfone Glucuronide [periplasm] -> H+ [cytosol] + Sulfinpyrazone Sulfone Glucuronide [cytosol]

1007. beta-glucuronidase reaction product export Sulfinpyrazone Sulfone, periplasmatic
   Sulfinpyrazone Sulfone [cytosol] -> Sulfinpyrazone Sulfone [periplasm]

1008. Sulfinpyrazone Sulfone diffusion extracellular to periplasm
   Sulfinpyrazone Sulfone [extracellular space] <-> Sulfinpyrazone Sulfone [periplasm]

1009. beta-glucuronidase reaction product export Sulfinpyrazone, periplasmatic
   Sulfinpyrazone [cytosol] -> Sulfinpyrazone [periplasm]

1010. Sulfinpyrazone diffusion extracellular to periplasm
   Sulfinpyrazone [extracellular space] <-> Sulfinpyrazone [periplasm]

1011. Sitagliptin M3 (Ether Glucuronide Conjugate Of A Hydroxylated Derivative) diffusion extracellular to periplasm
   Sitagliptin M3 (Ether Glucuronide Conjugate Of A Hydroxylated Derivative) [extracellular space] <-> Sitagliptin M3 (Ether Glucuronide Conjugate Of A Hydroxylated Derivative) [periplasm]

1012. Glucuronate transport in via proton symport Sitagliptin M3 (Ether Glucuronide Conjugate Of A Hydroxylated Derivative), periplasm... <Preview truncated at 128 characters>
   H+ [periplasm] + Sitagliptin M3 (Ether Glucuronide Conjugate Of A Hydroxylated Derivative) [periplasm] -> H+ [cytosol] + Sitagliptin M3 (Ether Glucuronide Conjugate Of A Hydroxylated Derivative) [cytosol]

1013. Sitagliptin M4 (N-Carbomyl Glucuronide Conjugate) diffusion extracellular to periplasm
   Sitagliptin M4 (N-Carbomyl Glucuronide Conjugate) [extracellular space] <-> Sitagliptin M4 (N-Carbomyl Glucuronide Conjugate) [periplasm]

1014. Glucuronate transport in via proton symport Sitagliptin M4 (N-Carbomyl Glucuronide Conjugate), periplasmatic
   H+ [periplasm] + Sitagliptin M4 (N-Carbomyl Glucuronide Conjugate) [periplasm] -> H+ [cytosol] + Sitagliptin M4 (N-Carbomyl Glucuronide Conjugate) [cytosol]

1015. beta-glucuronidase reaction product export Sitagliptin, periplasmatic
   Sitagliptin [cytosol] -> Sitagliptin [periplasm]

1016. Sitagliptin diffusion extracellular to periplasm
   Sitagliptin [extracellular space] <-> Sitagliptin [periplasm]

1017. Stachyose diffusion extracellular to periplasm
   Stachyose [extracellular space] <-> Stachyose [periplasm]

1018. stachyose transport via ABC system (import), periplasmatic
   ATP [cytosol] + H2O [cytosol] + Stachyose [periplasm] -> ADP [cytosol] + H+ [cytosol] + phosphate [cytosol] + Stachyose [cytosol]

1019. Sucrose diffusion extracellular to periplasm
   Sucrose [extracellular space] <-> Sucrose [periplasm]

1020. sucrose transport via PEP:Pyr PTS, periplasmatic
   Phosphoenolpyruvate [cytosol] + Sucrose [periplasm] -> Pyruvate [cytosol] + Sucrose 6-phosphate [cytosol]

1021. sulfoacetate diffusion extracellular to periplasm
   sulfoacetate [extracellular space] <-> sulfoacetate [periplasm]

1022. sulfoacetate transport via ABC system, periplasmatic
   ATP [cytosol] + H2O [cytosol] + sulfoacetate [periplasm] -> ADP [cytosol] + H+ [cytosol] + phosphate [cytosol] + sulfoacetate [cytosol]

1023. S-4-Hydroxywarfarin Glucuronate diffusion extracellular to periplasm
   S-4-Hydroxywarfarin Glucuronate [extracellular space] <-> S-4-Hydroxywarfarin Glucuronate [periplasm]

1024. Glucuronate transport in via proton symport S-4-Hydroxywarfarin Glucuronate, periplasmatic
   S-4-Hydroxywarfarin Glucuronate [periplasm] + H+ [periplasm] -> S-4-Hydroxywarfarin Glucuronate [cytosol] + H+ [cytosol]

1025. beta-glucuronidase reaction product export S-4-Hydroxywarfarin, periplasmatic
   S-4-Hydroxywarfarin [cytosol] -> S-4-Hydroxywarfarin [periplasm]

1026. S-4-Hydroxywarfarin diffusion extracellular to periplasm
   S-4-Hydroxywarfarin [extracellular space] <-> S-4-Hydroxywarfarin [periplasm]

1027. S-6-Hydroxywarfarin Glucuronate diffusion extracellular to periplasm
   S-6-Hydroxywarfarin Glucuronate [extracellular space] <-> S-6-Hydroxywarfarin Glucuronate [periplasm]

1028. Glucuronate transport in via proton symport S-6-Hydroxywarfarin Glucuronate, periplasmatic
   S-6-Hydroxywarfarin Glucuronate [periplasm] + H+ [periplasm] -> S-6-Hydroxywarfarin Glucuronate [cytosol] + H+ [cytosol]

1029. beta-glucuronidase reaction product export S-6-Hydroxywarfarin, periplasmatic
   S-6-Hydroxywarfarin [cytosol] -> S-6-Hydroxywarfarin [periplasm]

1030. S-6-Hydroxywarfarin diffusion extracellular to periplasm
   S-6-Hydroxywarfarin [extracellular space] <-> S-6-Hydroxywarfarin [periplasm]

1031. D-Tagaturonate diffusion extracellular to periplasm
   D-Tagaturonate [extracellular space] <-> D-Tagaturonate [periplasm]

1032. D-Tagaturonate transport via ABC system, periplasmatic
   ATP [cytosol] + H2O [cytosol] + D-Tagaturonate [periplasm] -> ADP [cytosol] + H+ [cytosol] + phosphate [cytosol] + D-Tagaturonate [cytosol]

1033. N-(2-Methyl-3-Chlorophenyl)-Anthranilic Acid diffusion extracellular to periplasm
   N-(2-Methyl-3-Chlorophenyl)-Anthranilic Acid [extracellular space] <-> N-(2-Methyl-3-Chlorophenyl)-Anthranilic Acid [periplasm]

1034. Glucuronate transport in via proton symport N-(2-Methyl-3-Chlorophenyl)-Anthranilic Acid, periplasmatic
   H+ [periplasm] + N-(2-Methyl-3-Chlorophenyl)-Anthranilic Acid [periplasm] -> H+ [cytosol] + N-(2-Methyl-3-Chlorophenyl)-Anthranilic Acid [cytosol]

1035. Taurine diffusion extracellular to periplasm
   Taurine [extracellular space] <-> Taurine [periplasm]

1036. taurine transport via ABC system, periplasmatic, EC 3.6.3.36
   ATP [cytosol] + H2O [cytosol] + Taurine [periplasm] -> ADP [cytosol] + H+ [cytosol] + phosphate [cytosol] + Taurine [cytosol]

1037. Troglitazone Glucuronide diffusion extracellular to periplasm
   Troglitazone Glucuronide [extracellular space] <-> Troglitazone Glucuronide [periplasm]

1038. Glucuronate transport in via proton symport Troglitazone Glucuronide, periplasmatic
   H+ [periplasm] + Troglitazone Glucuronide [periplasm] -> H+ [cytosol] + Troglitazone Glucuronide [cytosol]

1039. beta-glucuronidase reaction product export Troglitazone, periplasmatic
   Troglitazone [cytosol] -> Troglitazone [periplasm]

1040. Troglitazone diffusion extracellular to periplasm
   Troglitazone [extracellular space] <-> Troglitazone [periplasm]

1041. Tetrahydrofolate secretion, periplasmatic
   5,6,7,8-Tetrahydrofolate [cytosol] -> 5,6,7,8-Tetrahydrofolate [periplasm]

1042. 5,6,7,8-Tetrahydrofolate diffusion extracellular to periplasm
   5,6,7,8-Tetrahydrofolate [extracellular space] <-> 5,6,7,8-Tetrahydrofolate [periplasm]

1043. Thiamin diffusion extracellular to periplasm
   Thiamin [extracellular space] <-> Thiamin [periplasm]

1044. thiamine transport via ABC system, periplasmatic
   ATP [cytosol] + H2O [cytosol] + Thiamin [periplasm] -> ADP [cytosol] + H+ [cytosol] + phosphate [cytosol] + Thiamin [cytosol]

1045. Thiamine export via diffusion, periplasmatic
   Thiamin [cytosol] -> Thiamin [periplasm]

1046. L-threonine diffusion extracellular to periplasm
   L-threonine [extracellular space] <-> L-threonine [periplasm]

1047. L-threonine reversible transport via proton symport, periplasmatic
   H+ [periplasm] + L-threonine [periplasm] <-> H+ [cytosol] + L-threonine [cytosol]

1048. beta-glucuronidase reaction product export thiomethyl-sulphoxide-conjugate-acetaminophen, periplasmatic
   thiomethyl-sulphoxide-conjugate-acetaminophen [cytosol] -> thiomethyl-sulphoxide-conjugate-acetaminophen [periplasm]

1049. thiomethyl-sulphoxide-conjugate-acetaminophen diffusion extracellular to periplasm
   thiomethyl-sulphoxide-conjugate-acetaminophen [extracellular space] <-> thiomethyl-sulphoxide-conjugate-acetaminophen [periplasm]

1050. Thymidine diffusion extracellular to periplasm
   Thymidine [extracellular space] <-> Thymidine [periplasm]

1051. Thymidine Transport in via Proton Symport Reversible, periplasmatic
   H+ [periplasm] + Thymidine [periplasm] <-> H+ [cytosol] + Thymidine [cytosol]

1052. Thymidine Transport in via Sodium Symport, periplasmatic
   Sodium [periplasm] + Thymidine [periplasm] -> Sodium [cytosol] + Thymidine [cytosol]

1053. beta-glucuronidase reaction product export Tolfenamic Acid 1A, periplasmatic
   Tolfenamic Acid 1A [cytosol] -> Tolfenamic Acid 1A [periplasm]

1054. Tolfenamic Acid 1A diffusion extracellular to periplasm
   Tolfenamic Acid 1A [extracellular space] <-> Tolfenamic Acid 1A [periplasm]

1055. beta-glucuronidase reaction product export Tolfenamic Acid 1B, periplasmatic
   Tolfenamic Acid 1B [cytosol] -> Tolfenamic Acid 1B [periplasm]

1056. Tolfenamic Acid 1B diffusion extracellular to periplasm
   Tolfenamic Acid 1B [extracellular space] <-> Tolfenamic Acid 1B [periplasm]

1057. beta-glucuronidase reaction product export Tolfenamic Acid 1X, periplasmatic
   Tolfenamic Acid 1X [cytosol] -> Tolfenamic Acid 1X [periplasm]

1058. Tolfenamic Acid 1X diffusion extracellular to periplasm
   Tolfenamic Acid 1X [extracellular space] <-> Tolfenamic Acid 1X [periplasm]

1059. beta-glucuronidase reaction product export Tolfenamic Acid 2A, periplasmatic
   Tolfenamic Acid 2A [cytosol] -> Tolfenamic Acid 2A [periplasm]

1060. Tolfenamic Acid 2A diffusion extracellular to periplasm
   Tolfenamic Acid 2A [extracellular space] <-> Tolfenamic Acid 2A [periplasm]

1061. beta-glucuronidase reaction product export Tolfenamic Acid 2, periplasmatic
   Tolfenamic Acid 2 [cytosol] -> Tolfenamic Acid 2 [periplasm]

1062. Tolfenamic Acid 2 diffusion extracellular to periplasm
   Tolfenamic Acid 2 [extracellular space] <-> Tolfenamic Acid 2 [periplasm]

1063. beta-glucuronidase reaction product export Tolfenamic Acid 3, periplasmatic
   Tolfenamic Acid 3 [cytosol] -> Tolfenamic Acid 3 [periplasm]

1064. Tolfenamic Acid 3 diffusion extracellular to periplasm
   Tolfenamic Acid 3 [extracellular space] <-> Tolfenamic Acid 3 [periplasm]

1065. beta-glucuronidase reaction product export Tolfenamic Acid 4, periplasmatic
   Tolfenamic Acid 4 [cytosol] -> Tolfenamic Acid 4 [periplasm]

1066. Tolfenamic Acid 4 diffusion extracellular to periplasm
   Tolfenamic Acid 4 [extracellular space] <-> Tolfenamic Acid 4 [periplasm]

1067. N-(2-Hydroxymethyl-3-Chlorophenyl)-Anthranilic Acid  diffusion extracellular to periplasm
   N-(2-Hydroxymethyl-3-Chlorophenyl)-Anthranilic Acid [extracellular space] <-> N-(2-Hydroxymethyl-3-Chlorophenyl)-Anthranilic Acid [periplasm]

1068. Glucuronate transport in via proton symport N-(2-Hydroxymethyl-3-Chlorophenyl)-Anthranilic Acid, periplasmatic
   H+ [periplasm] + N-(2-Hydroxymethyl-3-Chlorophenyl)-Anthranilic Acid [periplasm] -> H+ [cytosol] + N-(2-Hydroxymethyl-3-Chlorophenyl)-Anthranilic Acid [cytosol]

1069. N-(2-Hydroxymethyl-3-Chloro-4-Hydroxyphenyl)-Anthranilic Acid  diffusion extracellular to periplasm
   N-(2-Hydroxymethyl-3-Chloro-4-Hydroxyphenyl)-Anthranilic Acid [extracellular space] <-> N-(2-Hydroxymethyl-3-Chloro-4-Hydroxyphenyl)-Anthranilic Acid [periplasm]

1070. Glucuronate transport in via proton symport N-(2-Hydroxymethyl-3-Chloro-4-Hydroxyphenyl)-Anthranilic Acid, periplasmatic
   H+ [periplasm] + N-(2-Hydroxymethyl-3-Chloro-4-Hydroxyphenyl)-Anthranilic Acid [periplasm] -> H+ [cytosol] + N-(2-Hydroxymethyl-3-Chloro-4-Hydroxyphenyl)-Anthranilic Acid [cytosol]

1071. N-(2-Formyl-3-Chlorophenyl) Anthranilic Acid  diffusion extracellular to periplasm
   N-(2-Formyl-3-Chlorophenyl) Anthranilic Acid [extracellular space] <-> N-(2-Formyl-3-Chlorophenyl) Anthranilic Acid [periplasm]

1072. Glucuronate transport in via proton symport N-(2-Formyl-3-Chlorophenyl) Anthranilic Acid, periplasmatic
   H+ [periplasm] + N-(2-Formyl-3-Chlorophenyl) Anthranilic Acid [periplasm] -> H+ [cytosol] + N-(2-Formyl-3-Chlorophenyl) Anthranilic Acid [cytosol]

1073. Tolfenamic Acid M4A diffusion extracellular to periplasm
   Tolfenamic Acid M4A [extracellular space] <-> Tolfenamic Acid M4A [periplasm]

1074. Glucuronate transport in via proton symport Tolfenamic Acid M4A, periplasmatic
   H+ [periplasm] + Tolfenamic Acid M4A [periplasm] -> H+ [cytosol] + Tolfenamic Acid M4A [cytosol]

1075. N-(2-Methyl-3- Chloro-4-Hydroxyphenyl)-Anthranilic Acid  diffusion extracellular to periplasm
   N-(2-Methyl-3- Chloro-4-Hydroxyphenyl)-Anthranilic Acid [extracellular space] <-> N-(2-Methyl-3- Chloro-4-Hydroxyphenyl)-Anthranilic Acid [periplasm]

1076. Glucuronate transport in via proton symport N-(2-Methyl-3- Chloro-4-Hydroxyphenyl)-Anthranilic Acid, periplasmatic
   H+ [periplasm] + N-(2-Methyl-3- Chloro-4-Hydroxyphenyl)-Anthranilic Acid [periplasm] -> H+ [cytosol] + N-(2-Methyl-3- Chloro-4-Hydroxyphenyl)-Anthranilic Acid [cytosol]

1077. Tolfenamic Acid M5A diffusion extracellular to periplasm
   Tolfenamic Acid M5A [extracellular space] <-> Tolfenamic Acid M5A [periplasm]

1078. Glucuronate transport in via proton symport Tolfenamic Acid M5A, periplasmatic
   H+ [periplasm] + Tolfenamic Acid M5A [periplasm] -> H+ [cytosol] + Tolfenamic Acid M5A [cytosol]

1079. Tolfenamic Acid M5B diffusion extracellular to periplasm
   Tolfenamic Acid M5B [extracellular space] <-> Tolfenamic Acid M5B [periplasm]

1080. Glucuronate transport in via proton symport Tolfenamic Acid M5B, periplasmatic
   H+ [periplasm] + Tolfenamic Acid M5B [periplasm] -> H+ [cytosol] + Tolfenamic Acid M5B [cytosol]

1081. N-(2-Methyl-3-Chloro-5-Hydroxyphenyl)-Anthranilic Acid  diffusion extracellular to periplasm
   N-(2-Methyl-3-Chloro-5-Hydroxyphenyl)-Anthranilic Acid [extracellular space] <-> N-(2-Methyl-3-Chloro-5-Hydroxyphenyl)-Anthranilic Acid [periplasm]

1082. Glucuronate transport in via proton symport N-(2-Methyl-3-Chloro-5-Hydroxyphenyl)-Anthranilic Acid, periplasmatic
   H+ [periplasm] + N-(2-Methyl-3-Chloro-5-Hydroxyphenyl)-Anthranilic Acid [periplasm] -> H+ [cytosol] + N-(2-Methyl-3-Chloro-5-Hydroxyphenyl)-Anthranilic Acid [cytosol]

1083. beta-glucuronidase reaction product export N-(2-Methyl-3-Chloro-5-Hydroxyphenyl)-Anthranilic Acid, periplasmatic
   N-(2-Methyl-3-Chloro-5-Hydroxyphenyl)-Anthranilic Acid [cytosol] -> N-(2-Methyl-3-Chloro-5-Hydroxyphenyl)-Anthranilic Acid [periplasm]

1084. N-(2-Carboxy-3-Chlorophenyl)-Anthranilic Acid  diffusion extracellular to periplasm
   N-(2-Carboxy-3-Chlorophenyl)-Anthranilic Acid [extracellular space] <-> N-(2-Carboxy-3-Chlorophenyl)-Anthranilic Acid [periplasm]

1085. Glucuronate transport in via proton symport N-(2-Carboxy-3-Chlorophenyl)-Anthranilic Acid, periplasmatic
   H+ [periplasm] + N-(2-Carboxy-3-Chlorophenyl)-Anthranilic Acid [periplasm] -> H+ [cytosol] + N-(2-Carboxy-3-Chlorophenyl)-Anthranilic Acid [cytosol]

1086. N-(2-Methyl-3-Chloro-4-Metoxyphenyl)-Anthranilic Acid  diffusion extracellular to periplasm
   N-(2-Methyl-3-Chloro-4-Metoxyphenyl)-Anthranilic Acid [extracellular space] <-> N-(2-Methyl-3-Chloro-4-Metoxyphenyl)-Anthranilic Acid [periplasm]

1087. Glucuronate transport in via proton symport N-(2-Methyl-3-Chloro-4-Metoxyphenyl)-Anthranilic Acid, periplasmatic
   H+ [periplasm] + N-(2-Methyl-3-Chloro-4-Metoxyphenyl)-Anthranilic Acid [periplasm] -> H+ [cytosol] + N-(2-Methyl-3-Chloro-4-Metoxyphenyl)-Anthranilic Acid [cytosol]

1088. beta-glucuronidase reaction product export Tolfenamic Acid, periplasmatic
   Tolfenamic Acid [cytosol] -> Tolfenamic Acid [periplasm]

1089. Tolfenamic Acid diffusion extracellular to periplasm
   Tolfenamic Acid [extracellular space] <-> Tolfenamic Acid [periplasm]

1090. Telmisartan Glucuronide diffusion extracellular to periplasm
   Telmisartan Glucuronide [extracellular space] <-> Telmisartan Glucuronide [periplasm]

1091. Glucuronate transport in via proton symport Telmisartan Glucuronide, periplasmatic
   H+ [periplasm] + Telmisartan Glucuronide [periplasm] -> H+ [cytosol] + Telmisartan Glucuronide [cytosol]

1092. beta-glucuronidase reaction product export Telmisartan, periplasmatic
   Telmisartan [cytosol] -> Telmisartan [periplasm]

1093. Telmisartan diffusion extracellular to periplasm
   Telmisartan [extracellular space] <-> Telmisartan [periplasm]

1094. beta-glucuronidase reaction product export thiomethyl-conjugate-acetaminophen, periplasmatic
   thiomethyl-conjugate-acetaminophen [cytosol] -> thiomethyl-conjugate-acetaminophen [periplasm]

1095. thiomethyl-conjugate-acetaminophen diffusion extracellular to periplasm
   thiomethyl-conjugate-acetaminophen [extracellular space] <-> thiomethyl-conjugate-acetaminophen [periplasm]

1096. Trimethylamine N-oxide diffusion extracellular to periplasm
   Trimethylamine N-oxide [extracellular space] <-> Trimethylamine N-oxide [periplasm]

1097. trimethylamine diffusion extracellular to periplasm
   trimethylamine [extracellular space] <-> trimethylamine [periplasm]

1098. Tolcapone N-Acetyl Amino Glucuronide diffusion extracellular to periplasm
   Tolcapone N-Acetyl Amino Glucuronide [extracellular space] <-> Tolcapone N-Acetyl Amino Glucuronide [periplasm]

1099. Glucuronate transport in via proton symport Tolcapone N-Acetyl Amino Glucuronide, periplasmatic
   H+ [periplasm] + Tolcapone N-Acetyl Amino Glucuronide [periplasm] -> H+ [cytosol] + Tolcapone N-Acetyl Amino Glucuronide [cytosol]

1100. beta-glucuronidase reaction product export Tolcapone N-Acetyl Amino Metabolite, periplasmatic
   Tolcapone N-Acetyl Amino Metabolite [cytosol] -> Tolcapone N-Acetyl Amino Metabolite [periplasm]

1101. Tolcapone N-Acetyl Amino Metabolite diffusion extracellular to periplasm
   Tolcapone N-Acetyl Amino Metabolite [extracellular space] <-> Tolcapone N-Acetyl Amino Metabolite [periplasm]

1102. Tolcapone Amine Glucuronide diffusion extracellular to periplasm
   Tolcapone Amine Glucuronide [extracellular space] <-> Tolcapone Amine Glucuronide [periplasm]

1103. Glucuronate transport in via proton symport Tolcapone Amine Glucuronide, periplasmatic
   H+ [periplasm] + Tolcapone Amine Glucuronide [periplasm] -> H+ [cytosol] + Tolcapone Amine Glucuronide [cytosol]

1104. beta-glucuronidase reaction product export Tolcapone Amine Derivative, periplasmatic
   Tolcapone Amine Derivative [cytosol] -> Tolcapone Amine Derivative [periplasm]

1105. Tolcapone Amine Derivative diffusion extracellular to periplasm
   Tolcapone Amine Derivative [extracellular space] <-> Tolcapone Amine Derivative [periplasm]

1106. Tolcapone 3-Beta-D-Glucuronide diffusion extracellular to periplasm
   Tolcapone 3-Beta-D-Glucuronide [extracellular space] <-> Tolcapone 3-Beta-D-Glucuronide [periplasm]

1107. Glucuronate transport in via proton symport Tolcapone 3-Beta-D-Glucuronide, periplasmatic
   H+ [periplasm] + Tolcapone 3-Beta-D-Glucuronide [periplasm] -> H+ [cytosol] + Tolcapone 3-Beta-D-Glucuronide [cytosol]

1108. beta-glucuronidase reaction product export Tolcapone?Ñ?è, periplasmatic
   Tolcapone [cytosol] -> Tolcapone [periplasm]

1109. Tolcapone?Ñ?è diffusion extracellular to periplasm
   Tolcapone [extracellular space] <-> Tolcapone [periplasm]

1110. beta-glucuronidase reaction product export Tempol Hydroxylamine, periplasmatic
   Tempol Hydroxylamine [cytosol] -> Tempol Hydroxylamine [periplasm]

1111. Tempol Hydroxylamine diffusion extracellular to periplasm
   Tempol Hydroxylamine [extracellular space] <-> Tempol Hydroxylamine [periplasm]

1112. Tempol 1-O-Glucuronide And 4-O-Glucoside diffusion extracellular to periplasm
   Tempol 1-O-Glucuronide And 4-O-Glucoside [extracellular space] <-> Tempol 1-O-Glucuronide And 4-O-Glucoside [periplasm]

1113. Glucuronate transport in via proton symport Tempol 1-O-Glucuronide And 4-O-Glucoside, periplasmatic
   H+ [periplasm] + Tempol 1-O-Glucuronide And 4-O-Glucoside [periplasm] -> H+ [cytosol] + Tempol 1-O-Glucuronide And 4-O-Glucoside [cytosol]

1114. Tempol 4-O-Glucuronide diffusion extracellular to periplasm
   Tempol 4-O-Glucuronide [extracellular space] <-> Tempol 4-O-Glucuronide [periplasm]

1115. Glucuronate transport in via proton symport Tempol 4-O-Glucuronide, periplasmatic
   H+ [periplasm] + Tempol 4-O-Glucuronide [periplasm] -> H+ [cytosol] + Tempol 4-O-Glucuronide [cytosol]

1116. beta-glucuronidase reaction product export Tempol 4-O-Glucoside, periplasmatic
   Tempol 4-O-Glucoside [cytosol] -> Tempol 4-O-Glucoside [periplasm]

1117. Tempol 4-O-Glucoside diffusion extracellular to periplasm
   Tempol 4-O-Glucoside [extracellular space] <-> Tempol 4-O-Glucoside [periplasm]

1118. Trehalose diffusion extracellular to periplasm
   Trehalose [extracellular space] <-> Trehalose [periplasm]

1119. trehalose transport via PEP:Pyr PTS, periplasmatic, EC 2.7.1.69
   Phosphoenolpyruvate [cytosol] + Trehalose [periplasm] -> Pyruvate [cytosol] + alpha,alpha-Trehalose 6-phosphate [cytosol]

1120. L-tryptophan diffusion extracellular to periplasm
   L-tryptophan [extracellular space] <-> L-tryptophan [periplasm]

1121. L-tryptophan reversible transport via proton symport, periplasmatic
   H+ [periplasm] + L-tryptophan [periplasm] <-> H+ [cytosol] + L-tryptophan [cytosol]

1122. thiomethyl-sulphoxide-acetaminophen-glucuronide diffusion extracellular to periplasm
   thiomethyl-sulphoxide-acetaminophen-glucuronide [extracellular space] <-> thiomethyl-sulphoxide-acetaminophen-glucuronide [periplasm]

1123. Glucuronate transport in via proton symport thiomethyl-sulphoxide-acetaminophen-glucuronide, periplasmatic
   H+ [periplasm] + thiomethyl-sulphoxide-acetaminophen-glucuronide [periplasm] -> H+ [cytosol] + thiomethyl-sulphoxide-acetaminophen-glucuronide [cytosol]

1124. thiosulfate(2-) diffusion extracellular to periplasm
   thiosulfate(2-) [extracellular space] <-> thiosulfate(2-) [periplasm]

1125. thiosulfate transport via ABC system, periplasmatic, EC 3.6.3.25
   ATP [cytosol] + H2O [cytosol] + thiosulfate(2-) [periplasm] -> ADP [cytosol] + H+ [cytosol] + phosphate [cytosol] + thiosulfate(2-) [cytosol]

1126. tetradecanoate (n-C14:0) diffusion extracellular to periplasm
   tetradecanoate (n-C14:0) [extracellular space] <-> tetradecanoate (n-C14:0) [periplasm]

1127. Tetradecanoate transport via proton symport, periplasmatic
   H+ [periplasm] + tetradecanoate (n-C14:0) [periplasm] -> H+ [cytosol] + tetradecanoate (n-C14:0) [cytosol]

1128. L-tyrosine diffusion extracellular to periplasm
   L-tyrosine [extracellular space] <-> L-tyrosine [periplasm]

1129. L-tyrosine reversible transport via proton symport, periplasmatic
   H+ [periplasm] + L-tyrosine [periplasm] <-> H+ [cytosol] + L-tyrosine [cytosol]

1130. uracil diffusion extracellular to periplasm
   uracil [extracellular space] <-> uracil [periplasm]

1131. uracil transport in via proton symport, periplasmatic
   H+ [periplasm] + uracil [periplasm] -> H+ [cytosol] + uracil [cytosol]

1132. Uridine diffusion extracellular to periplasm
   Uridine [extracellular space] <-> Uridine [periplasm]

1133. Uridine Transport in via Proton Symport Reversible, periplasmatic
   H+ [periplasm] + Uridine [periplasm] <-> H+ [cytosol] + Uridine [cytosol]

1134. Uridine Transport in via Sodium Symport, periplasmatic
   Sodium [periplasm] + Uridine [periplasm] -> Sodium [cytosol] + Uridine [cytosol]

1135. L-valine diffusion extracellular to periplasm
   L-valine [extracellular space] <-> L-valine [periplasm]

1136. L-valine transport via ABC system, periplasmatic
   ATP [cytosol] + H2O [cytosol] + L-valine [periplasm] -> ADP [cytosol] + H+ [cytosol] + phosphate [cytosol] + L-valine [cytosol]

1137. L-valine reversible transport via proton symport, periplasmatic
   H+ [periplasm] + L-valine [periplasm] <-> H+ [cytosol] + L-valine [cytosol]

1138. Xanthine diffusion extracellular to periplasm
   Xanthine [extracellular space] <-> Xanthine [periplasm]

1139. xanthine transport in via proton symport, periplasmatic
   H+ [periplasm] + Xanthine [periplasm] -> H+ [cytosol] + Xanthine [cytosol]

1140. aldehydo-D-xylose diffusion extracellular to periplasm
   aldehydo-D-xylose [extracellular space] <-> aldehydo-D-xylose [periplasm]

1141. D-xylose transport via ABC system, periplasmatic
   ATP [cytosol] + H2O [cytosol] + aldehydo-D-xylose [periplasm] -> ADP [cytosol] + H+ [cytosol] + phosphate [cytosol] + aldehydo-D-xylose [cytosol]

1142. D-Xylose Reversible Transport, periplasmatic
   aldehydo-D-xylose [periplasm] <-> aldehydo-D-xylose [cytosol]

1143. Zinc diffusion extracellular to periplasm
   Zinc [extracellular space] <-> Zinc [periplasm]

1144. zinc transport via ABC system, periplasmatic, EC 3.6.3.5
   ATP [cytosol] + H2O [cytosol] + Zinc [periplasm] -> ADP [cytosol] + H+ [cytosol] + phosphate [cytosol] + Zinc [cytosol]